One subsystem of Generated from BioCyc Pathway/Genome Database (eriwitt/SBMLComp), a genome-scale metabolic model of an organism or community that the file does not name: 4 reactions and 6 genes.
The model file names no subsystems; reactions are grouped by the subsystem or pathway that their identifiers have in BiGG, VMH, KEGG or MetaCyc, so a group may be only a fragment of its pathway.

1. 5'-Phosphoribosylformylglycinamide:L-glutamine amido-ligase, EC 6.3.5.3
   ATP + N2-formyl-N1-(5-phospho-beta-D-ribosyl)glycinamide + L-glutamine + H2O => H+ + L-glutamate + ADP + phosphate + 2-(formamido)-N1-(5-phospho-beta-D-ribosyl)acetamidine  (CCO-CYTOSOL)
   Genes: (Sfum_0432) or (Sfum_0433)

2. 2-(Formamido)-N1-(5-phosphoribosyl)acetamidine cyclo-ligase, EC 6.3.3.1
   ATP + 2-(formamido)-N1-(5-phospho-beta-D-ribosyl)acetamidine => H+ + ADP + phosphate + 5-amino-1-(5-phospho-beta-D-ribosyl)imidazole  (CCO-CYTOSOL)
   Genes: Sfum_3278

3. 5-Phosphoribosylamine:pyrophosphate phosphoribosyltransferase, EC 2.4.2.14
   5-phospho-alpha-D-ribose 1-diphosphate + L-glutamine + H2O => 5-phospho-beta-D-ribosylamine + diphosphate + L-glutamate  (CCO-CYTOSOL)
   Genes: (Sfum_0007) or (Sfum_0268)

4. 5-Phospho-D-ribosylamine:glycine ligase (ADP-forming), EC 6.3.4.13
   5-phospho-beta-D-ribosylamine + ATP + glycine => H+ + ADP + phosphate + N1-(5-phospho-beta-D-ribosyl)glycinamide  (CCO-CYTOSOL)
   Genes: Sfum_2759

Subsystem: 5-aminoimidazole ribonucleotide biosynthesis I